Pathway: Biosynthesis of cofactors - Bacillus paralicheniformis (part 2 of 2)
KEGG pathway blh01240
Organism: Bacillus paralicheniformis (Prokaryotes > Bacteria > Bacilli > Bacillus)
Projected from a reference pathway through KEGG orthologs, so not all of it need apply to this organism.

Molybdenum cofactor biosynthesis, GTP => molybdenum cofactor (module M00880, complete in this genome):
4) Molybdopterin => Adenylated molybdopterin. ATP + Molybdopterin <=> Diphosphate + Adenylated molybdopterin (R09726, EC 2.7.7.75). Catalysed by molybdopterin adenylyltransferase: moaB (BaLi_c31660).
5) Adenylated molybdopterin => Molybdoenzyme molybdenum cofactor. Adenylated molybdopterin + Molybdate <=> Molybdoenzyme molybdenum cofactor + AMP + H2O (R09735, EC 2.10.1.1). Catalysed by molybdopterin molybdotransferase: moeA (BaLi_c16760).

Adenine ribonucleotide biosynthesis, IMP => ADP,ATP (module M00049, complete in this genome):
1) IMP => N6-(1,2-Dicarboxyethyl)-AMP. GTP + IMP + L-Aspartate <=> GDP + Orthophosphate + N6-(1,2-Dicarboxyethyl)-AMP (R01135, EC 6.3.4.4). Catalysed by adenylosuccinate synthase: purA (BaLi_c43230).
2) N6-(1,2-Dicarboxyethyl)-AMP => AMP. N6-(1,2-Dicarboxyethyl)-AMP <=> Fumarate + AMP (R01083, EC 4.3.2.2). Catalysed by adenylosuccinate lyase: purB (BaLi_c07850).
3) AMP => ADP. ATP + AMP <=> 2 ADP (R00127, EC 2.7.4.3). Catalysed by adenylate kinase: adk (BaLi_c01550).
4) ADP => ATP. ATP + NDP <=> ADP + Nucleoside triphosphate (R00331, EC 2.7.4.6). Catalysed by nucleoside-diphosphate kinase: ndk.

C1-unit interconversion, prokaryotes (module M00140, complete in this genome):
1) Tetrahydrofolate => 5,10-Methylenetetrahydrofolate. 5,10-Methylenetetrahydrofolate + Glycine + H2O <=> Tetrahydrofolate + L-Serine (R00945, EC 2.1.2.1). Catalysed by glycine hydroxymethyltransferase: glyA (BaLi_c39500).
2) 5,10-Methylenetetrahydrofolate <=> 5,10-Methenyltetrahydrofolate. 5,10-Methylenetetrahydrofolate + NADP+ <=> 5,10-Methenyltetrahydrofolate + NADPH (R01220, EC 1.5.1.5). Catalysed by methylenetetrahydrofolate dehydrogenase (NADP+) / methenyltetrahydrofolate cyclohydrolase: folD (BaLi_c26880).
3) 5,10-Methenyltetrahydrofolate <=> 10-Formyltetrahydrofolate. 5,10-Methenyltetrahydrofolate + H2O <=> 10-Formyltetrahydrofolate + H+ (R01655, EC 3.5.4.9). Catalysed by methylenetetrahydrofolate dehydrogenase (NADP+) / methenyltetrahydrofolate cyclohydrolase: folD.
4) 10-Formyltetrahydrofolate => Tetrahydrofolate. Tetrahydrofolate + Formate + ATP <=> ADP + Orthophosphate + 10-Formyltetrahydrofolate (R00943, EC 6.3.4.3). Catalysed by formate--tetrahydrofolate ligase: fhs (BaLi_c24160).

Lipoic acid biosynthesis, animals and bacteria, octanoyl-ACP => dihydrolipoyl-H => dihydrolipoyl-E2 (module M00883, complete in this genome):
1) Octanoyl-[acp] => [Glycine cleavage system H]-N6-octanoyl-L-lysine. Octanoyl-[acp] + Glycine cleavage system H <=> [Glycine cleavage system H]-N6-octanoyl-L-lysine + Acyl-carrier protein (R12428, EC 2.3.1.181). Catalysed by lipoyl(octanoyl) transferase: lipM (BaLi_c27100).
2) [Glycine cleavage system H]-N6-octanoyl-L-lysine => Dihydrolipoylprotein. [Glycine cleavage system H]-N6-octanoyl-L-lysine + [Fe-S] cluster scaffold protein carrying a [4Fe-4S]2+ cluster + 2 S-Adenosyl-L-methionine + 2 Reduced [2Fe-2S] ferredoxin + 8 H+ <=> Dihydrolipoylprotein + [Fe-S] cluster scaffold protein + 2 Hydrogen sulfide + 4 Fe2+ + 2 L-Methionine + 2 5'-Deoxyadenosine + 2 Oxidized [2Fe-2S] ferredoxin (R12424, EC 2.8.1.8). Catalysed by lipoyl synthase: lipA (BaLi_c34900).
3) Dihydrolipoylprotein => Enzyme N6-(dihydrolipoyl)lysine. Dihydrolipoylprotein + Lipoyl-carrier protein E2 <=> Glycine cleavage system H + Enzyme N6-(dihydrolipoyl)lysine (R12432, EC 2.3.1.204). Catalysed by lipoyl-[GcvH]:protein N-lipoyltransferase: ywfL (BaLi_c40020).

Heme biosynthesis, plants and bacteria, glutamate => heme (module M00121, partly present):
1) L-Glutamate => L-Glutamyl-tRNA(Glu). tRNA(Glu) + L-Glutamate + ATP <=> L-Glutamyl-tRNA(Glu) + Diphosphate + AMP (R05578, EC 6.1.1.24). Catalysed by nondiscriminating glutamyl-tRNA synthetase: gltX (BaLi_c01110).
2) L-Glutamyl-tRNA(Glu) => (S)-4-Amino-5-oxopentanoate. Reaction R04109 (hemA), as in step 1 of module M00926.
3) (S)-4-Amino-5-oxopentanoate => 5-Aminolevulinate. Reaction R02272 (gsaB, hemL), as in step 2 of module M00926.
4) 5-Aminolevulinate => Porphobilinogen. Reaction R00036 (hemB), as in step 3 of module M00926.
5) Porphobilinogen => Hydroxymethylbilane. Reaction R00084 (hemC), as in step 4 of module M00926.
6) Hydroxymethylbilane => Uroporphyrinogen III. Reaction R03165 (yjjA, hemD, nasF), as in step 5 of module M00926.
7) Uroporphyrinogen III => Coproporphyrinogen III. Reaction R03197 (hemE), as in step 6 of module M00926.
8) Coproporphyrinogen III => Protoporphyrinogen IX. Coproporphyrinogen III + 2 S-Adenosyl-L-methionine <=> Protoporphyrinogen IX + 2 CO2 + 2 L-Methionine + 2 5'-Deoxyadenosine (R06895, EC 1.3.98.3). Catalysed by oxygen-independent coproporphyrinogen III oxidase: hemZ (BaLi_c11800), hemN (BaLi_c28240).
9) Protoporphyrinogen IX => Protoporphyrin. Protoporphyrinogen IX + 3 Oxygen <=> Protoporphyrin + 3 Hydrogen peroxide (R03222, EC 1.3.3.4). Catalysed by protoporphyrinogen/coproporphyrinogen III oxidase: hemY.
10) Protoporphyrin => Heme. Protoporphyrin + Fe2+ <=> Heme + 2 H+ (R00310, EC 4.98.1.1). Catalysed by protoporphyrin/coproporphyrin ferrochelatase: hemH1, hemH2.

Pimeloyl-ACP biosynthesis, BioC-BioH pathway, malonyl-ACP => pimeloyl-ACP (module M00572, partly present):
1) Malonyl-[acyl-carrier protein] => Malonyl-[acp] methyl ester. Reaction R09543. No gene is listed for this step.
2) Malonyl-[acp] methyl ester => 3-Ketoglutaryl-[acp] methyl ester. Malonyl-[acp] methyl ester + Malonyl-[acyl-carrier protein] <=> 3-Ketoglutaryl-[acp] methyl ester + CO2 + Acyl-carrier protein (R10115, EC 2.3.1.179). Catalysed by 3-oxoacyl-[acyl-carrier-protein] synthase II: fabF (BaLi_c13540).
3) 3-Ketoglutaryl-[acp] methyl ester => 3-Hydroxyglutaryl-[acp] methyl ester. 3-Ketoglutaryl-[acp] methyl ester + NADPH + H+ <=> 3-Hydroxyglutaryl-[acp] methyl ester + NADP+ (R10116, EC 1.1.1.100). Catalysed by 3-oxoacyl-[acyl-carrier protein] reductase: yusR (BaLi_c03380), fabG1 (BaLi_c16410), fabG2 (BaLi_c18450), ymfI (BaLi_c19450), ytkK (BaLi_c31620), BaLi_c35630.
4) 3-Hydroxyglutaryl-[acp] methyl ester => Enoylglutaryl-[acp] methyl ester. 3-Hydroxyglutaryl-[acp] methyl ester <=> Enoylglutaryl-[acp] methyl ester + H2O (R10117, EC 4.2.1.59). Catalysed by 3-hydroxyacyl-[acyl-carrier-protein] dehydratase: fabZ (BaLi_c38890).
5) Enoylglutaryl-[acp] methyl ester => Glutaryl-[acp] methyl ester. Enoylglutaryl-[acp] methyl ester + NADPH + H+ <=> Glutaryl-[acp] methyl ester + NADP+ (R10118, EC 1.3.1.10). Catalysed by enoyl-[acyl-carrier protein] reductase I: fabI (BaLi_c14010).
6) Glutaryl-[acp] methyl ester => 3-Ketopimeloyl-[acp] methyl ester. Glutaryl-[acp] methyl ester + Malonyl-[acyl-carrier protein] <=> 3-Ketopimeloyl-[acp] methyl ester + CO2 + Acyl-carrier protein (R10119, EC 2.3.1.179). Catalysed by 3-oxoacyl-[acyl-carrier-protein] synthase II: fabF.
7) 3-Ketopimeloyl-[acp] methyl ester => 3-Hydroxypimeloyl-[acp] methyl ester. 3-Ketopimeloyl-[acp] methyl ester + NADPH + H+ <=> 3-Hydroxypimeloyl-[acp] methyl ester + NADP+ (R10120, EC 1.1.1.100). Catalysed by 3-oxoacyl-[acyl-carrier protein] reductase: yusR, fabG1, fabG2, ymfI, ytkK, BaLi_c35630.
8) 3-Hydroxypimeloyl-[acp] methyl ester => Enoylpimeloyl-[acp] methyl ester. 3-Hydroxypimeloyl-[acp] methyl ester <=> Enoylpimeloyl-[acp] methyl ester + H2O (R10121, EC 4.2.1.59). Catalysed by 3-hydroxyacyl-[acyl-carrier-protein] dehydratase: fabZ.
9) Enoylpimeloyl-[acp] methyl ester => Pimeloyl-[acyl-carrier protein] methyl ester. Enoylpimeloyl-[acp] methyl ester + NADPH + H+ <=> Pimeloyl-[acyl-carrier protein] methyl ester + NADP+ (R10122, EC 1.3.1.10). Catalysed by enoyl-[acyl-carrier protein] reductase I: fabI.
10) Pimeloyl-[acyl-carrier protein] methyl ester => Pimeloyl-[acyl-carrier protein]. Reaction R09725. No gene is listed for this step.

De novo pyrimidine biosynthesis, glutamine (+ PRPP) => UMP (module M00051, partly present):
1) L-Glutamine => Carbamoyl phosphate. 2 ATP + L-Glutamine + HCO3- + H2O <=> 2 ADP + Orthophosphate + L-Glutamate + Carbamoyl phosphate (R00575, EC 6.3.5.5). Catalysed by carbamoyl-phosphate synthase large subunit: carB (BaLi_c13430), pyrAB (BaLi_c18050); carbamoyl-phosphate synthase small subunit: carA (BaLi_c13420), pyrAA (BaLi_c18040).
2) Carbamoyl phosphate => N-Carbamoyl-L-aspartate. Carbamoyl phosphate + L-Aspartate <=> Orthophosphate + N-Carbamoyl-L-aspartate (R01397, EC 2.1.3.2). Catalysed by aspartate carbamoyltransferase catalytic subunit: pyrB (BaLi_c18020).
3) N-Carbamoyl-L-aspartate => (S)-Dihydroorotate. (S)-Dihydroorotate + H2O <=> N-Carbamoyl-L-aspartate (R01993, EC 3.5.2.3). Catalysed by dihydroorotase: pyrC (BaLi_c18030).
4) (S)-Dihydroorotate => Orotate. (S)-Dihydroorotate + NAD+ <=> Orotate + H+ + NADH (R01869, EC 1.3.1.14). Catalysed by dihydroorotate dehydrogenase electron transfer subunit: pyrK (BaLi_c18060); dihydroorotate dehydrogenase (NAD+) catalytic subunit: pyrD (BaLi_c18070).
5) Orotate + 5-Phospho-alpha-D-ribose 1-diphosphate => Orotidine 5'-phosphate. Orotidine 5'-phosphate + Diphosphate <=> Orotate + 5-Phospho-alpha-D-ribose 1-diphosphate (R01870, EC 2.4.2.10). Catalysed by orotate phosphoribosyltransferase: pyrE (BaLi_c18090).
6) Orotidine 5'-phosphate => UMP. Orotidine 5'-phosphate <=> UMP + CO2 (R00965, EC 4.1.1.23). Catalysed by orotidine-5'-phosphate decarboxylase: pyrF (BaLi_c18080).

Further reactions:
  4-Hydroxy-3-polyprenylbenzoate => 2-Polyprenylphenol. 2-Polyprenylphenol + CO2 <=> 4-Hydroxy-3-polyprenylbenzoate (R04985, EC 4.1.1.98). Catalysed by flavin prenyltransferase: bsdB (BaLi_c04380).
  2-Methoxy-6-all-trans-polyprenyl-1,4-benzoquinol => 5-Methoxy-2-methyl-3-(all-trans-polyprenyl)benzene-1,4-diol. S-Adenosyl-L-methionine + 2-Methoxy-6-all-trans-polyprenyl-1,4-benzoquinol <=> S-Adenosyl-L-homocysteine + 5-Methoxy-2-methyl-3-(all-trans-polyprenyl)benzene-1,4-diol (R09737, EC 2.1.1.201). Catalysed by demethylmenaquinone methyltransferase / 2-methoxy-6-polyprenyl-1,4-benzoquinol methylase: menH1.
  Cob(II)yrinate a,c diamide => Adenosyl cobyrinate a,c diamide. 2 ATP + 2 Cob(II)yrinate a,c diamide + [Reduced NADPH---hemoprotein reductase] <=> 2 Triphosphate + 2 Adenosyl cobyrinate a,c diamide + [Oxidized NADPH---hemoprotein reductase] (R12184, EC 2.5.1.17). Catalysed by cob(I)alamin adenosyltransferase: yvqK (BaLi_c35620).
  D-Fructose 6-phosphate => D-Mannose 6-phosphate. D-Mannose 6-phosphate <=> D-Fructose 6-phosphate (R00772, EC 5.3.1.8). Catalysed by mannose-6-phosphate isomerase: manA (BaLi_c21730), pmi (BaLi_c38340).
  D-Glucose 1-phosphate => UDP-glucose. UTP + D-Glucose 1-phosphate <=> Diphosphate + UDP-glucose (R00289, EC 2.7.7.9). Catalysed by UTP--glucose-1-phosphate uridylyltransferase: yngB (BaLi_c14170), gtaB (BaLi_c38150).
  UDP-glucose => UDP-glucuronate. UDP-glucose + H2O + 2 NAD+ <=> UDP-glucuronate + 2 NADH + 2 H+ (R00286, EC 1.1.1.22). Catalysed by UDPglucose 6-dehydrogenase: tuaD (BaLi_c38030).
  2-Oxo-3-hydroxy-4-phosphobutanoate <=> O-Phospho-4-hydroxy-L-threonine. O-Phospho-4-hydroxy-L-threonine + 2-Oxoglutarate <=> 2-Oxo-3-hydroxy-4-phosphobutanoate + L-Glutamate (R05085, EC 2.6.1.52). Catalysed by phosphoserine aminotransferase: serC (BaLi_c12040).
  Thiamin monophosphate => Thiamine. Thiamin monophosphate + H2O <=> Thiamine + Orthophosphate (R02135, EC 3.1.3.1). Catalysed by alkaline phosphatase: phoB.
  Thiamine => Thiamin diphosphate. ATP + Thiamine <=> AMP + Thiamin diphosphate (R00619, EC 2.7.6.2). Catalysed by thiamine pyrophosphokinase: thiN (BaLi_c18340).
  Pimelate => Pimeloyl-CoA. ATP + Pimelate + CoA <=> AMP + Diphosphate + Pimeloyl-CoA (R03209, EC 6.2.1.14). Catalysed by 6-carboxyhexanoate--CoA ligase: bioW (BaLi_c08640).
  Phosphoenolpyruvate => (2R)-O-Phospho-3-sulfolactate. (2R)-O-Phospho-3-sulfolactate <=> Sulfite + Phosphoenolpyruvate (R07476, EC 4.4.1.19). Catalysed by phosphosulfolactate synthase: yitD (BaLi_c22300).
  Long-chain acyl-[acyl-carrier protein] => Pimeloyl-[acyl-carrier protein]. Long-chain acyl-[acyl-carrier protein] + 2 Reduced flavodoxin + 3 Oxygen <=> Pimeloyl-[acyl-carrier protein] + n-Alkanal + 2 Oxidized flavodoxin + 3 H2O (R10123, EC 1.14.14.46). Catalysed by pimeloyl-[acyl-carrier protein] synthase: bioI (BaLi_c08690).
  3-Aminopropanal => beta-Alanine. 3-Aminopropanal + NAD+ + H2O <=> beta-Alanine + NADH + H+ (R00904, EC 1.2.1.3). Catalysed by aldehyde dehydrogenase (NAD+): dhaS (BaLi_c23350), ywdH (BaLi_c40250).
  8-Amino-7-(carboxyamino)nonanoate => Dethiobiotin. 8-Amino-7-(carboxyamino)nonanoate + ATP <=> Dethiobiotin + ADP + Orthophosphate (R12934, EC 6.3.3.3). Catalysed by dethiobiotin synthetase: bioD.
  [Lipoyl-carrier protein E2]-N6-octanoyl-L-lysine => Enzyme N6-(dihydrolipoyl)lysine. [Lipoyl-carrier protein E2]-N6-octanoyl-L-lysine + [Fe-S] cluster scaffold protein carrying a [4Fe-4S]2+ cluster + 2 S-Adenosyl-L-methionine + 2 Reduced [2Fe-2S] ferredoxin + 8 H+ <=> Enzyme N6-(dihydrolipoyl)lysine + [Fe-S] cluster scaffold protein + 2 Hydrogen sulfide + 4 Fe2+ + 2 L-Methionine + 2 5'-Deoxyadenosine + 2 Oxidized [2Fe-2S] ferredoxin (R12423, EC 2.8.1.8). Catalysed by lipoyl synthase: lipA.
  Fe-coproporphyrin III => Heme. Fe-coproporphyrin III + 2 S-Adenosyl-L-methionine <=> Heme + 2 CO2 + 2 5'-Deoxyadenosine + 2 L-Methionine (R12002, EC 1.3.98.6). Catalysed by AdoMet-dependent heme synthase: BaLi_c21430.
  D-Ribose 5-phosphate + D-Glyceraldehyde 3-phosphate + L-Glutamine => Pyridoxal phosphate. D-Ribose 5-phosphate + D-Glyceraldehyde 3-phosphate + L-Glutamine <=> Pyridoxal phosphate + L-Glutamate + 3 H2O + Orthophosphate (R10089, EC 4.3.3.6). Catalysed by pyridoxal 5'-phosphate synthase pdxS subunit: pdxS (BaLi_c00160); pyridoxal 5'-phosphate synthase pdxT subunit: pdxT (BaLi_c00170).
  Chorismate => 4-Amino-4-deoxychorismate. Chorismate + L-Glutamine <=> 4-Amino-4-deoxychorismate + L-Glutamate (R01716, EC 2.6.1.85). Catalysed by para-aminobenzoate synthetase: pab (BaLi_c05420).
  4-Amino-4-deoxychorismate => 4-Aminobenzoate. 4-Amino-4-deoxychorismate <=> 4-Aminobenzoate + Pyruvate (R05553, EC 4.1.3.38). Catalysed by 4-amino-4-deoxychorismate lyase: pabC (BaLi_c00930).
  Phylloquinone => Phylloquinol. Phylloquinone + NADH + H+ <=> Phylloquinol + NAD+ (R03816, EC 1.6.5.2). Catalysed by NAD(P)H dehydrogenase (quinone): BaLi_c09710; NAD(P)H dehydrogenase (quinone): yhcB (BaLi_c10660), BaLi_c20930; NAD(P)H dehydrogenase (quinone): BaLi_c02610.
  Heme => Heme O. Heme + H2O + trans,trans-Farnesyl diphosphate <=> Heme O + Diphosphate (R07411, EC 2.5.1.141). Catalysed by heme o synthase: BaLi_c08540, ctaB (BaLi_c17400).
  Heme O => Heme A. Heme O + H2O + 2 Acceptor <=> Heme A + 2 Reduced acceptor (R07412, EC 1.17.99.9). Catalysed by heme a synthase: ctaA (BaLi_c17390).
  GTP => 7,8-Dihydroneopterin 3'-triphosphate. GTP + H2O <=> 7,8-Dihydroneopterin 3'-triphosphate + Formate (R00424, EC 3.5.4.16). Catalysed by GTP cyclohydrolase IA: folE2; GTP cyclohydrolase IB: folE1.
  7,8-Dihydroneopterin 3'-triphosphate => 6-Pyruvoyltetrahydropterin. 7,8-Dihydroneopterin 3'-triphosphate <=> 6-Pyruvoyltetrahydropterin + Triphosphate (R04286, EC 4.2.3.12). Catalysed by 6-pyruvoyltetrahydropterin/6-carboxytetrahydropterin synthase: queD (BaLi_c16080).
  4-Methyl-5-(2-phosphooxyethyl)thiazole + 4-Amino-5-hydroxymethyl-2-methylpyrimidine diphosphate => Thiamin monophosphate. 4-Amino-5-hydroxymethyl-2-methylpyrimidine diphosphate + 4-Methyl-5-(2-phosphooxyethyl)thiazole <=> Diphosphate + Thiamin monophosphate (R03223, EC 2.5.1.3). Catalysed by thiamine-phosphate pyrophosphorylase: thiE.
  Menaquinone => Menaquinol. Menaquinone + H+ + NADH <=> Menaquinol + NAD+ (R02964, EC 1.6.5.2). Catalysed by NAD(P)H dehydrogenase (quinone): BaLi_c09710; NAD(P)H dehydrogenase (quinone): yhcB, BaLi_c20930; NAD(P)H dehydrogenase (quinone): BaLi_c02610.
  NAD+ => NADP+. ATP + NAD+ <=> ADP + NADP+ (R00104, EC 2.7.1.23). Catalysed by NAD+ kinase: ppnK (BaLi_c13900), ppnKB (BaLi_c31740).
  Dihydrofolate <=> Folate. Dihydrofolate + NAD+ <=> Folate + NADH + H+ (R02235, EC 1.5.1.3). Catalysed by dihydrofolate reductase: dfrA.
  Folate => Tetrahydrofolate. Tetrahydrofolate + 2 NAD+ <=> Folate + 2 NADH + 2 H+ (R00937, EC 1.5.1.3). Catalysed by dihydrofolate reductase: dfrA.
  Tetrahydrofolate <=> THF-L-glutamate. ATP + Tetrahydrofolate + L-Glutamate <=> ADP + Orthophosphate + THF-L-glutamate (R00942, EC 6.3.2.17). Catalysed by dihydrofolate synthase / folylpolyglutamate synthase: folC.
  Folate => Tetrahydrofolate. Tetrahydrofolate + 2 NADP+ <=> Folate + 2 NADPH + 2 H+ (R00940, EC 1.5.1.3). Catalysed by dihydrofolate reductase: dfrA.
  Dihydrofolate <=> Folate. Dihydrofolate + NADP+ <=> Folate + NADPH + H+ (R02236, EC 1.5.1.3). Catalysed by dihydrofolate reductase: dfrA.
  Thiamine => 5-(2-Hydroxyethyl)-4-methylthiazole + 4-Amino-5-hydroxymethyl-2-methylpyrimidine. Thiamine + H2O <=> 4-Amino-5-hydroxymethyl-2-methylpyrimidine + 5-(2-Hydroxyethyl)-4-methylthiazole + H+ (R02133, EC 3.5.99.2). Catalysed by thiaminase (transcriptional activator TenA): tenA (BaLi_c13940), BaLi_c41970.
  4-Amino-5-hydroxymethyl-2-methylpyrimidine => 4-Amino-2-methyl-5-(phosphooxymethyl)pyrimidine. ATP + 4-Amino-5-hydroxymethyl-2-methylpyrimidine <=> ADP + 4-Amino-2-methyl-5-(phosphooxymethyl)pyrimidine (R03471, EC 2.7.1.49). Catalysed by hydroxymethylpyrimidine/phosphomethylpyrimidine kinase: thiD.
  5-(2-Hydroxyethyl)-4-methylthiazole => 4-Methyl-5-(2-phosphooxyethyl)thiazole. ATP + 5-(2-Hydroxyethyl)-4-methylthiazole <=> ADP + 4-Methyl-5-(2-phosphooxyethyl)thiazole (R04448, EC 2.7.1.50). Catalysed by hydroxyethylthiazole kinase: thiM (BaLi_c40630).
  Enzyme N6-(dihydrolipoyl)lysine <=> Enzyme N6-(lipoyl)lysine. Enzyme N6-(dihydrolipoyl)lysine + NAD+ <=> Enzyme N6-(lipoyl)lysine + NADH + H+ (R07618, EC 1.8.1.4). Catalysed by dihydrolipoyl dehydrogenase: acoL (BaLi_c09560), pdhD (BaLi_c17120), lpdV (BaLi_c26670).
  Pyridoxal <=> Pyridoxal phosphate. ATP + Pyridoxal <=> ADP + Pyridoxal phosphate (R00174, EC 2.7.1.35). Catalysed by pyridoxine kinase: pdxK (BaLi_c40280).
  L-Methionine => S-Adenosyl-L-methionine. Orthophosphate + Diphosphate + S-Adenosyl-L-methionine <=> ATP + L-Methionine + H2O (R00177, EC 2.5.1.6). Catalysed by S-adenosylmethionine synthetase: metK (BaLi_c32670).
  Nicotinate => Nicotinate D-ribonucleotide. Nicotinate D-ribonucleotide + Diphosphate + ADP + Orthophosphate <=> Nicotinate + 5-Phospho-alpha-D-ribose 1-diphosphate + ATP + H2O + H+ (R01724, EC 6.3.4.21). Catalysed by nicotinate phosphoribosyltransferase: pncB (BaLi_c34320).
  Cob(I)alamin => Cobamide coenzyme. ATP + Cob(I)alamin <=> Triphosphate + Cobamide coenzyme (R01492, EC 2.5.1.17). Catalysed by cob(I)alamin adenosyltransferase: yvqK.
  Pyridoxine <=> Pyridoxine phosphate. ATP + Pyridoxine <=> ADP + Pyridoxine phosphate (R01909, EC 2.7.1.35). Catalysed by pyridoxine kinase: pdxK.
  L-Cysteine => [Enzyme]-S-sulfanylcysteine. [Enzyme]-cysteine + L-Cysteine <=> [Enzyme]-S-sulfanylcysteine + L-Alanine (R07460, EC 2.8.1.7). Catalysed by cysteine desulfurase: iscS1 (BaLi_c29770), nifS (BaLi_c30120), iscS2 (BaLi_c31790).
  Octanoic acid => [Lipoyl-carrier protein E2]-N6-octanoyl-L-lysine. ATP + Octanoic acid + Lipoyl-carrier protein E2 <=> [Lipoyl-carrier protein E2]-N6-octanoyl-L-lysine + AMP + Diphosphate (R12429, EC 6.3.1.20). Catalysed by lipoate---protein ligase: yhfJ (BaLi_c12240).
  7,8-Dihydrobiopterin => Tetrahydrobiopterin. Tetrahydrobiopterin + NADP+ <=> 7,8-Dihydrobiopterin + NADPH + H+ (R11765, EC 1.5.1.3). Catalysed by dihydrofolate reductase: dfrA.
  THF-polyglutamate <=> THF-polyglutamate. ATP + THF-polyglutamate(n) + L-Glutamate <=> ADP + Orthophosphate + THF-polyglutamate(n+1) (R04241, EC 6.3.2.17). Catalysed by dihydrofolate synthase / folylpolyglutamate synthase: folC.

Modules complete in this genome:
  Riboflavin biosynthesis, plants and bacteria, GTP => riboflavin/FMN/FAD (M00125)
  Tetrahydrofolate biosynthesis, GTP => THF (M00126)
  Adenine ribonucleotide biosynthesis, IMP => ADP,ATP (M00049)
  Pyrimidine ribonucleotide biosynthesis, UMP => UDP/UTP,CDP/CTP (M00052)
  C1-unit interconversion, prokaryotes (M00140)
  NAD biosynthesis, aspartate => quinolinate => NAD (M00115)
  Menaquinone biosynthesis, chorismate (+ polyprenyl-PP) => menaquinol (M00116)
  Pantothenate biosynthesis, valine/L-aspartate => pantothenate (M00119)
  Coenzyme A biosynthesis, pantothenate => CoA (M00120)
  Biotin biosynthesis, pimeloyl-ACP/CoA => biotin (M00123)
  Biotin biosynthesis, BioI pathway, long-chain-acyl-ACP => pimeloyl-ACP => biotin (M00573)
  Biotin biosynthesis, BioW pathway, pimelate => pimeloyl-CoA => biotin (M00577)
  Siroheme biosynthesis, glutamyl-tRNA => siroheme (M00846)
  Lipoic acid biosynthesis, animals and bacteria, octanoyl-ACP => dihydrolipoyl-H => dihydrolipoyl-E2 (M00883)
  Molybdenum cofactor biosynthesis, GTP => molybdenum cofactor (M00880)
  Heme biosynthesis, bacteria, glutamyl-tRNA => coproporphyrin III => heme (M00926)
  Pyridoxal phosphate biosynthesis, R5P + glyceraldehyde-3P + glutamine => pyridoxal-P (M00916)
  Thiamine biosynthesis, prokaryotes, AIR (+ DXP/glycine) => TMP/TPP (M00895)
